One subsystem of Gut microbiome atlas model msp_0554, a genome-scale metabolic model of Anaerostipes hadrus 2 (metagenomic species pangenome msp_0554): 17 reactions.
The model file names no subsystems; reactions are grouped by the subsystem or pathway that their identifiers have in BiGG, VMH, KEGG or MetaCyc, so a group may be only a fragment of its pathway.

1. L-Tyrosine:tRNA(Tyr) ligase (AMP-forming), EC 6.1.1.1
   ATP + H+ + L-Tyrosine + tRNA(Tyr) -> PPi + AMP + L-Tyrosyl-tRNA(Tyr)  (cytosol)

2. L-Alanine:tRNA(Ala) ligase (AMP-forming), EC 6.1.1.7
   ATP + L-Alanine + H+ + tRNA(Ala) -> PPi + AMP + L-Alanyl-tRNA  (cytosol)

3. L-Arginine:tRNA(Arg) ligase (AMP-forming), EC 6.1.1.19
   ATP + L-Arginine + H+ + tRNA(Arg) -> PPi + AMP + L-Arginyl-tRNA  (cytosol)

4. L-Asparagine:tRNA(Asn) ligase (AMP-forming), EC 6.1.1.22
   ATP + H+ + L-Asparagine + tRNA(Asn) -> PPi + AMP + Asn-tRNA(Asn)  (cytosol)

5. L-Cysteine:tRNA(Cys) ligase (AMP-forming), EC 6.1.1.16
   ATP + H+ + L-Cysteine + tRNA(Cys) -> PPi + AMP + L-Cysteinyl-tRNA(Cys)  (cytosol)

6. L-Glutamine:tRNA(Gln) ligase (AMP-forming), EC 6.1.1.18
   ATP + L-Glutamine + H+ + tRNA(Gln) -> PPi + AMP + Gln-tRNA(Gln)  (cytosol)

7. Glycine:tRNA(Gly) ligase (AMP-forming), EC 6.1.1.14
   ATP + Glycine + H+ + tRNA(Gly) -> PPi + AMP + Glycyl-tRNA(Gly)  (cytosol)

8. L-Histidine:tRNA(His) ligase (AMP-forming), EC 6.1.1.21
   ATP + H+ + L-Histidine + tRNA(His) -> PPi + AMP + L-Histidyl-tRNA(His)  (cytosol)

9. L-Isoleucine:tRNA(Ile) ligase (AMP-forming), EC 6.1.1.5
   ATP + H+ + L-Isoleucine + tRNA(Ile) -> PPi + AMP + L-Isoleucyl-tRNA(Ile)  (cytosol)

10. L-Leucine:tRNA(Leu) ligase (AMP-forming), EC 6.1.1.4
   ATP + H+ + L-Leucine + tRNA(Leu) -> PPi + AMP + L-Leucyl-tRNA  (cytosol)

11. L-Methionine:tRNAMet ligase (AMP-forming), EC 6.1.1.10
   ATP + L-Methionine + H+ + tRNA(Met) -> PPi + AMP + L-Methionyl-tRNA  (cytosol)

12. L-Phenylalanine:tRNA(Ala) ligase (AMP-forming), EC 6.1.1.20
   ATP + L-Phenylalanine + H+ + tRNA(Phe) -> PPi + AMP + L-Phenylalanyl-tRNA(Phe)  (cytosol)

13. L-Proline:tRNA(Pro) ligase (AMP-forming), EC 6.1.1.15
   ATP + H+ + L-Proline + tRNA(Pro) -> PPi + AMP + L-Prolyl-tRNA(Pro)  (cytosol)

14. L-Serine:tRNA(Ser) ligase (AMP-forming), EC 6.1.1.11
   ATP + L-Serine + tRNA(Ser) -> PPi + AMP + L-Seryl-tRNA(Ser)  (cytosol)

15. L-Threonine:tRNA(Thr) ligase (AMP-forming), EC 6.1.1.3
   ATP + L-Threonine + tRNA(Thr) -> PPi + AMP + L-Threonyl-tRNA(Thr)  (cytosol)

16. L-Tryptophan -tRNA(Trp) ligase (AMP-forming), EC 6.1.1.2
   ATP + L-Tryptophan + H+ + tRNA(Trp) -> PPi + AMP + L-Tryptophanyl-tRNA(Trp)  (cytosol)

17. L-Aspartate:tRNA(Asp) ligase (AMP-forming), EC 6.1.1.12, 6.1.1.23
   ATP + L-Aspartate + H+ + tRNA(Asp) -> PPi + AMP + L-Aspartyl-tRNA(Asp)  (cytosol)

Subsystem: Aminoacyl-tRNA biosynthesis